Aminoacyl-tRNA biosynthesis in Thermoanaerobacter tengcongensis (strain DSM 15242 / JCM 11007 / NBRC 100824 / MB4)
Subsystem of Path2Models BMID000000141234, a genome-scale metabolic model of Thermoanaerobacter tengcongensis (strain DSM 15242 / JCM 11007 / NBRC 100824 / MB4). It holds 26 reactions and 29 genes.
The model assigns no subsystems; reactions are grouped by the KEGG pathway of their KEGG reaction, so a group may be only a fragment of its pathway. Arrows are two-way because the pipeline did not curate directions.

- H(+) + phosphate + L-selenocysteinyl-tRNA(Sec) <-> selenophosphate + L-seryl-tRNA(Sec) in the intracellular. selenophosphate:L-seryl-tRNASec selenium transferase (EC 2.9.1.1), encoded by TTE1872.
- H(+) + ATP + L-serine + tRNA(Sec) <-> diphosphate(3-) + AMP + L-seryl-tRNA(Sec) in the intracellular. L-serine:tRNASec ligase (AMP-forming) (EC 6.1.1.11), encoded by TTE0025.
- ATP + L-glutamate + tRNA(Glu) <-> diphosphate(3-) + AMP + L-glutamyl-tRNA(Glu) in the intracellular. L-glutamate:tRNA(Glu) ligase (AMP-forming) (EC 6.1.1.17, 6.1.1.24), encoded by TTE0929 or TTE2317.
- H2O + ATP + L-glutamine zwitterion + L-glutamyl-tRNA(Glu) <-> 2 H(+) + ADP + L-glutamate + Gln-tRNA(Gln) + phosphate in the intracellular. Glu-tRNA(Gln):L-glutamine amido-ligase(ADP-forming) (EC 6.3.5.7), encoded by TTE0606 or TTE0607 or TTE0608.
- H(+) + diphosphate(3-) + AMP + Gln-tRNA(Gln) <-> ATP + L-glutamine zwitterion + tRNA(Gln) in the intracellular. L-Glutamine:tRNA(Gln) ligase (AMP-forming) (EC 6.1.1.18), no gene assigned.
- H2O + ATP + L-glutamine zwitterion + L-aspartyl-tRNA(Asn) <-> 2 H(+) + ADP + L-glutamate + Asn-tRNA(Asn) + phosphate in the intracellular. Asp-tRNA(Asn):L-glutamine amido-ligase (ADP-forming) (EC 6.3.5.6), encoded by TTE0606 or TTE0607 or TTE0608.
- H(+) + diphosphate(3-) + AMP + Asn-tRNA(Asn) <-> L-asparagine zwitterion + ATP + tRNA(Asn) in the intracellular. L-Asparagine:tRNA(Asn) ligase (AMP-forming) (EC 6.1.1.22), no gene assigned.
- H(+) + ATP + tRNA(Gln) + L-glutamate <-> diphosphate(3-) + AMP + L-glutamyl-tRNA(Glu) in the intracellular. L-Glutamate:tRNA(Gln) ligase (AMP-forming) (EC 6.1.1.24), encoded by TTE2317.
- H(+) + diphosphate(3-) + AMP + L-isoleucyl-tRNA(Ile) <-> L-isoleucine zwitterion + ATP + tRNA(Ile) in the intracellular. L-Isoleucine:tRNA(Ile) ligase (AMP-forming) (EC 6.1.1.5), encoded by TTE1594.
- H(+) + diphosphate(3-) + AMP + L-histidyl-tRNA(His) <-> L-histidine zwitterion + ATP + tRNA(His) in the intracellular. L-Histidine:tRNA(His) ligase (AMP-forming) (EC 6.1.1.21), encoded by TTE1230.
- H(+) + diphosphate(3-) + AMP + L-phenylalanyl-tRNA(Phe) <-> ATP + tRNA(Phe) + L-phenylalanine in the intracellular. L-Phenylalanine:tRNA(Ala) ligase (AMP-forming) (EC 6.1.1.20), encoded by TTE1688 or TTE1689.
- 2 H(+) + diphosphate(3-) + AMP + Arg-tRNA(Arg) <-> ATP + L-argininium(1+) + tRNA(Arg) in the intracellular. L-Arginine:tRNA(Arg) ligase (AMP-forming) (EC 6.1.1.19), encoded by TTE2533.
- H(+) + ATP + L-cysteine zwitterion + tRNA(Cys) <-> diphosphate(3-) + AMP + L-cysteinyl-tRNA(Cys) in the intracellular. L-Cysteine:tRNA(Cys) ligase (AMP-forming) (EC 6.1.1.16), encoded by TTE2315.
- H(+) + diphosphate(3-) + AMP + glycyl-tRNA(Gly) <-> glycine + ATP + tRNA(Gly) in the intracellular. glycine:tRNA(Gly) ligase (AMP-forming) (EC 6.1.1.14), encoded by TTE0978.
- ATP + L-aspartate(1-) + tRNA(Asp) <-> diphosphate(3-) + AMP + L-aspartyl-tRNA(Asn) in the intracellular. L-Aspartate:tRNA(Asp) ligase (AMP-forming) (EC 6.1.1.12, 6.1.1.23), encoded by TTE1231.
- H(+) + diphosphate(3-) + AMP + L-seryl-tRNA(Ser) <-> ATP + L-serine + tRNA(Ser) in the intracellular. L-Serine:tRNA(Ser) ligase (AMP-forming) (EC 6.1.1.11), encoded by TTE0025.
- H(+) + diphosphate(3-) + AMP + Met-tRNA(Met) <-> ATP + L-methionine zwitterion + tRNA(Met) in the intracellular. L-Methionine:tRNAMet ligase (AMP-forming) (EC 6.1.1.10), encoded by TTE0110.
- H(+) + diphosphate(3-) + AMP + L-valyl-tRNA(Val) <-> L-valine zwitterion + ATP + tRNA(Val) in the intracellular. L-Valine:tRNAVal ligase (AMP-forming) (EC 6.1.1.9), encoded by TTE0781 or MetaCyc_GJEB_1414_MONOMER.
- H(+) + diphosphate(3-) + AMP + Ala-tRNA(Ala) <-> ATP + L-alanine zwitterion + tRNA(Ala) in the intracellular. L-Alanine:tRNA(Ala) ligase (AMP-forming) (EC 6.1.1.7), encoded by TTE1248.
- H(+) + ATP + L-lysinium(1+) + MNXM95609 <-> diphosphate(3-) + AMP + L-lysyl-tRNA(Lys) in the intracellular. L-Lysine:tRNALys ligase (AMP-forming) (EC 6.1.1.6), encoded by TTE2372 or MetaCyc_GJEB_4275_MONOMER.
- H(+) + diphosphate(3-) + AMP + Leu-tRNA(Leu) <-> L-leucine zwitterion + ATP + tRNA(Leu) in the intracellular. L-Leucine:tRNA(Leu) ligase (AMP-forming) (EC 6.1.1.4), encoded by TTE0324 or MetaCyc_GJEB_586_MONOMER.
- H(+) + diphosphate(3-) + AMP + L-threonyl-tRNA(Thr) <-> L-threonine zwitterion + ATP + tRNA(Thr) in the intracellular. L-Threonine:tRNA(Thr) ligase (AMP-forming) (EC 6.1.1.3), encoded by TTE1713 or MetaCyc_GJEB_3096_MONOMER.
- H(+) + diphosphate(3-) + AMP + L-tryptophyl-tRNA(Trp) <-> ATP + tRNA(Trp) + L-tryptophan zwitterion in the intracellular. L-Tryptophan -tRNA(Trp) ligase (AMP-forming) (EC 6.1.1.2), encoded by TTE1453.
- H(+) + diphosphate(3-) + AMP + L-tyrosyl-tRNA(Tyr) <-> ATP + L-tyrosine zwitterion + tRNA(Tyr) in the intracellular. L-Tyrosine:tRNA(Tyr) ligase (AMP-forming) (EC 6.1.1.1), encoded by TTE2679.
- H(+) + diphosphate(3-) + AMP + L-prolyl-tRNA(Pro) <-> L-proline + ATP + tRNA(Pro) in the intracellular. L-proline:tRNA(Pro) ligase (AMP-forming) (EC 6.1.1.15), encoded by TTE2319.
- (6S)-5,6,7,8-tetrahydrofolate + N-formylmethionyl-tRNA(fMet) <-> 10-formyltetrahydrofolate(2-) + Met-tRNA(Met) in the intracellular. 10-Formyltetrahydrofolate:L-methionyl-tRNA N-formyltransferase (EC 2.1.2.9), encoded by TTE1506.